# Cardiolipin Biosynthesis CL(18:0/20:3(11Z,14Z,17Z)/20:2(11Z,14Z)/16:0) (SMP0331829)

Organism: Mus musculus
Category: Metabolite Pathway / Metabolic

## Description
Cardiolipin (CL) is an important component of the inner mitochondrial membrane where it constitutes about 20% of the total lipid composition. It is essential for the optimal function of numerous enzymes that are involved in mitochondrial energy metabolism (Wikipedia). Cardiolipin biosynthesis occurs mainly in the mitochondria, but there also exists an alternative synthesis route for CDP-diacylglycerol that takes place in the endoplasmic reticulum. This second route may supplement this pathway. All membrane-localized enzymes are coloured dark green in the image. First, dihydroxyacetone phosphate (or glycerone phosphate) from glycolysis is used by the cytosolic enzyme glycerol-3-phosphate dehydrogenase [NAD(+)] to synthesize sn-glycerol 3-phosphate. Second, the mitochondrial outer membrane enzyme glycerol-3-phosphate acyltransferase esterifies an acyl-group to the sn-1 position of sn-glycerol 3-phosphate to form 1-acyl-sn-glycerol 3-phosphate (lysophosphatidic acid or LPA). Third, the enzyme 1-acyl-sn-glycerol-3-phosphate acyltransferase converts LPA into phosphatidic acid (PA or 1,2-diacyl-sn-glycerol 3-phosphate) by esterifying an acyl-group to the sn-2 position of the glycerol backbone. PA is then transferred to the inner mitochondrial membrane to continue cardiolipin synthesis. Fourth, magnesium-dependent phosphatidate cytidylyltransferase catalyzes the conversion of PA into CDP-diacylglycerol. Fifth, CDP-diacylglycerol--glycerol-3-phosphate 3-phosphatidyltransferase synthesizes phosphatidylglycerophosphate (PGP). Sixth, phosphatidylglycerophosphatase and protein-tyrosine phosphatase dephosphorylates PGP to form phosphatidylglycerol (PG). Last, cardiolipin synthase catalyzes the synthesis of cardiolipin by transferring a phosphatidyl group from a second CDP-diacylglycerol to PG. It requires a divalent metal cation cofactor.

## Reactions among these elements
1. Dihydroxyacetone phosphate + NADH => Glycerol 3-phosphate + NAD; catalyst: Glycerol-3-phosphate dehydrogenase [NAD(+)], cytoplasmic (Gpd1)

## Proteins
Glycerol-3-phosphate dehydrogenase [NAD(+)], cytoplasmic (Gpd1, P13707); Glycerol-3-phosphate dehydrogenase [NAD(+)], cytoplasmic (Gpd1, Q5DTS5); 1-Acyl-sn-glycerol-3-phosphate acyltransferase epsilon (Agpat5, Q9D1E8); 1-acyl-sn-glycerol-3-phosphate acyltransferase epsilon (Agpat5, Q8CGN6); Phosphatidate cytidylyltransferase 2 (Cds2, Q99L43); Phosphatidate cytidylyltransferase 2 (Cds2, Q6NSU1); CDP-diacylglycerol--glycerol-3-phosphate 3-phosphatidyltransferase, mitochondrial (Pgs1, Q8BHF7); CDP-diacylglycerol--glycerol-3-phosphate 3-phosphatidyltransferase, mitochondrial (Pgs1, Q8R4R7); Phosphatidylglycerophosphatase and protein-tyrosine phosphatase 1 (Ptpmt1, Q66GT5); Phosphatidylglycerophosphatase and protein-tyrosine phosphatase 1 (Ptpmt1, Q9D622); Glycerol-3-phosphate acyltransferase; Cardiolipin synthase

## Genes in the diagram
Gpam, Crls1

## Metabolites
Coenzyme A; Cytidine monophosphate; Cytidine triphosphate; Dihydroxyacetone phosphate; Eicosatrienoyl-CoA; Glycerol 3-phosphate; Heptadecanoyl-CoA; Hydrogen Ion; LysoPA(18:0/0:0); NAD; NADH; PG(16:0/16:0); Phosphate; Pyrophosphate; Water

## References
PMID 3027100, PMID 3755721, PMID 3015943, PMID 1721057, PMID 16682971, PMID 16141072